Fatty Acid Degradation in Arenibacter algicola
Subsystem of KBase model GCF_002234495.1, a genome-scale metabolic model of Arenibacter algicola. It holds 3 reactions and 5 genes.
The model file names no subsystems; reactions are grouped by the subsystem or pathway that their identifiers have in BiGG, VMH, KEGG or MetaCyc, so a group may be only a fragment of its pathway.

- NAD + (S)-3-Hydroxybutyryl-CoA <-> NADH + H+ + Acetoacetyl-CoA in the cytosol. (S)-3-Hydroxybutanoyl-CoA:NAD+ oxidoreductase (EC 1.1.1.211, 1.1.1.35), encoded by AREALGSMS7_RS21945.
- 2 Acetyl-CoA <-> CoA + Acetoacetyl-CoA in the cytosol. Acetyl-CoA:acetyl-CoA C-acetyltransferase (EC 2.3.1.9), encoded by AREALGSMS7_RS21955 or (AREALGSMS7_RS14085 and AREALGSMS7_RS21955).
- (S)-3-Hydroxybutyryl-CoA <-> H2O + Crotonyl-CoA in the cytosol. (S)-3-Hydroxybutanoyl-CoA hydro-lyase (EC 4.2.1.-, 4.2.1.17, 4.2.1.55), encoded by AREALGSMS7_RS14250 and AREALGSMS7_RS07550.

Genes: AREALGSMS7_RS21945, AREALGSMS7_RS21955, AREALGSMS7_RS14085, AREALGSMS7_RS14250, AREALGSMS7_RS07550